Fructose and mannose metabolism in an organism or community that the file does not name
Subsystem of agita_genomic (mishakula-group/Dechloromonas_agitata_GSM), a genome-scale metabolic model of an organism or community that the file does not name. It holds 17 reactions and 9 genes.
The model file names no subsystems; reactions are grouped by the subsystem or pathway that their identifiers have in BiGG, VMH, KEGG or MetaCyc, so a group may be only a fragment of its pathway.

- ATP0 [agitata_c] + D-Fructose0 [agitata_c] + 0.01 agitata_KHK_agitata_c upper bound [fraction_reaction] → ADP0 [agitata_c] + D-fructose-1-phosphate0 [agitata_c] + H+0 [agitata_c]. ATP:D-fructose 1-phosphotransferase (EC 2.7.1.3), no gene assigned.
- D-fructose-1-phosphate0 [agitata_c] + 0.01 agitata_FBA2_agitata_c upper bound [fraction_reaction] ⇌ Glycerone-phosphate0 [agitata_c] + D-Glyceraldehyde0 [agitata_c] + 0.01 agitata_FBA2_agitata_c lower bound [fraction_reaction]. D-Fructose 1-phosphate D-glyceraldehyde-3-phosphate-lyase (EC 4.1.2.13, 4.1.2.7), encoded by agitata_NZ_KI912532_1_322008_323066.
- ATP0 [agitata_c] + D-Glyceraldehyde0 [agitata_c] + 0.01 agitata_TRIOK_agitata_c upper bound [fraction_reaction] → ADP0 [agitata_c] + Glyceraldehyde3-phosphate0 [agitata_c] + H+0 [agitata_c]. ATP:D-glyceraldehyde 3-phosphotransferase (EC 2.7.1.28), no gene assigned.
- GDP-mannose0 [agitata_c] + H2O0 [agitata_c] + 2 NAD0 [agitata_c] + 0.01 agitata_rxn00638_agitata_c0_agitata_c upper bound [fraction_reaction] ⇌ GDP-D-mannuronate0 [agitata_c] + 3 H+0 [agitata_c] + 2 NADH0 [agitata_c] + 0.01 agitata_rxn00638_agitata_c0_agitata_c lower bound [fraction_reaction]. GDP-D-mannose:NAD+ 6-oxidoreductase (EC 1.1.1.132), encoded by agitata_NZ_KI912532_1_3303492_3302176.
- NADP0 [agitata_c] + Sorbitol0 [agitata_c] + 0.01 agitata_rxn01310_agitata_c0_agitata_c upper bound [fraction_reaction] ⇌ D-Glucose0 [agitata_c] + H+0 [agitata_c] + NADPH0 [agitata_c] + 0.01 agitata_rxn01310_agitata_c0_agitata_c lower bound [fraction_reaction]. D-Glucitol:NADP+ 1-oxidoreductase (EC 1.1.1.21, 1.1.1.139), encoded by agitata_NZ_KI912532_1_2258826_2259962.
- L-Rhamnofuranose0 [agitata_c] + NAD0 [agitata_c] + 0.01 agitata_rxn02770_agitata_c0_agitata_c upper bound [fraction_reaction] ⇌ L-Rhamno-1,4-lactone0 [agitata_c] + H+0 [agitata_c] + NADH0 [agitata_c] + 0.01 agitata_rxn02770_agitata_c0_agitata_c lower bound [fraction_reaction]. L-Rhamnofuranose:NAD+ 1-oxidoreductase (EC 1.1.1.173), encoded by agitata_NZ_KI912532_1_225736_224972.
- H+0 [agitata_e] + L-Rhamnose0 [agitata_e] + 0.01 agitata_RMNt upper bound [fraction_reaction] ⇌ H+0 [agitata_c] + L-Rhamnose0 [agitata_c] + 0.01 agitata_RMNt lower bound [fraction_reaction]. L-rhamnose transport via proton symport, encoded by agitata_NZ_KI912532_1_3198102_3197194.
- L-Fucose0 [agitata_c] + NAD0 [agitata_c] + 0.01 agitata_rxn14044_agitata_c0_agitata_c upper bound [fraction_reaction] ⇌ L-Fucono-1,5-lactone0 [agitata_c] + H+0 [agitata_c] + NADH0 [agitata_c] + 0.01 agitata_rxn14044_agitata_c0_agitata_c lower bound [fraction_reaction]. L-fucose:NAD+ 1-oxidoreductase (EC 1.1.1.173), encoded by agitata_NZ_KI912532_1_225736_224972.
- GTP0 [agitata_c] + D-Mannose1-phosphate0 [agitata_c] + 0.01 agitata_MAN1PT_agitata_c upper bound [fraction_reaction] → GDP-mannose0 [agitata_c] + PPi0 [agitata_c]. GTP:alpha-D-mannose-1-phosphate guanylyltransferase (EC 2.7.7.13), encoded by agitata_NZ_KI912532_1_2814150_2812711.
- beta-D-Fructose 6-phosphate0 [agitata_c] + PPi0 [agitata_c] + 0.01 agitata_rxn15298_agitata_c0_agitata_c upper bound [fraction_reaction] → beta-D-Fructose 1,6-bisphosphate0 [agitata_c] + H+0 [agitata_c] + Phosphate0 [agitata_c]. diphosphate:beta-D-fructose-6-phosphate 1-phosphotransferase (EC 2.7.1.90), encoded by agitata_NZ_KI912532_1_3550257_3549001.
- ATP0 [agitata_c] + D-Mannose0 [agitata_c] + 0.01 agitata_AM6PTh_agitata_c upper bound [fraction_reaction] → ADP0 [agitata_c] + H+0 [agitata_c] + D-mannose-6-phosphate0 [agitata_c]. ATP:D-mannose 6-phosphotransferase (EC 2.7.1.7), encoded by agitata_NZ_KI912532_1_1518176_1517277 or agitata_NZ_KI912532_1_839601_840488.
- D-mannose-6-phosphate0 [agitata_c] + 0.01 agitata_rxn15270_agitata_c0_agitata_c upper bound [fraction_reaction] ⇌ beta-D-Fructose 6-phosphate0 [agitata_c] + 0.01 agitata_rxn15270_agitata_c0_agitata_c lower bound [fraction_reaction]. D-mannose-6-phosphate aldose-ketose-isomerase (EC 5.3.1.8), encoded by agitata_NZ_KI912532_1_2814150_2812711.
- ITP0 [agitata_c] + D-Mannose0 [agitata_c] + 0.01 agitata_r0360_agitata_c upper bound [fraction_reaction] → H+0 [agitata_c] + IDP0 [agitata_c] + D-mannose-6-phosphate0 [agitata_c]. ITP:D-mannose 6-phosphotransferase (EC 2.7.1.1, 2.7.1.2), encoded by agitata_NZ_KI912532_1_1518176_1517277.
- dATP0 [agitata_c] + D-Mannose0 [agitata_c] + 0.01 agitata_r0361_agitata_c upper bound [fraction_reaction] → dADP0 [agitata_c] + H+0 [agitata_c] + D-mannose-6-phosphate0 [agitata_c]. dATP:D-mannose 6-phosphotransferase (EC 2.7.1.1, 2.7.1.2), encoded by agitata_NZ_KI912532_1_1518176_1517277.
- ATP0 [agitata_c] + D-Fructose0 [agitata_c] + 0.01 agitata_rxn15081_agitata_c0_agitata_c upper bound [fraction_reaction] → ADP0 [agitata_c] + beta-D-Fructose 6-phosphate0 [agitata_c] + H+0 [agitata_c]. ATP:D-fructose 6-phosphotransferase (EC 2.7.1.4), encoded by agitata_NZ_KI912532_1_1518176_1517277 or agitata_NZ_KI912532_1_839601_840488.
- ATP0 [agitata_c] + alpha-D-Mannose0 [agitata_c] + 0.01 agitata_rxn15173_agitata_c0_agitata_c upper bound [fraction_reaction] → ADP0 [agitata_c] + H+0 [agitata_c] + D-mannose-6-phosphate0 [agitata_c]. ATP:D-mannose 6-phosphotransferase (EC 2.7.1.1, 2.7.1.2), encoded by agitata_NZ_KI912532_1_1518176_1517277.
- ATP0 [agitata_c] + beta-D-Mannose0 [agitata_c] + 0.01 agitata_rxn15174_agitata_c0_agitata_c upper bound [fraction_reaction] → ADP0 [agitata_c] + H+0 [agitata_c] + D-mannose-6-phosphate0 [agitata_c]. ATP:D-mannose 6-phosphotransferase (EC 2.7.1.1, 2.7.1.2), encoded by agitata_NZ_KI912532_1_1518176_1517277.